One subsystem of Path2Models BMID000000142432, a genome-scale metabolic model of Mycobacterium intracellulare (strain ATCC 13950 / DSM 43223 / JCM 6384 / NCTC 13025 / 3600): 3 reactions and 3 genes.
The model assigns no subsystems; reactions are grouped by the KEGG pathway of their KEGG reaction, so a group may be only a fragment of its pathway. Arrows are two-way because the pipeline did not curate directions.

1. Protocatechuate:oxygen 3,4-oxidoreductase (decyclizing), EC 1.13.11.3
   2 H(+) + 3-carboxy-cis,cis-muconate(3-) ⇌ 3,4-dihydroxybenzoate + dioxygen  (intracellular)
   Genes: OCU_RS41160 [OCU_33340] or pcaH [OCU_33350]

2. 4,5-Dihydroxyphthalate carboxy-lyase (3,4-dihydroxybenzoate-forming), EC 4.1.1.55
   H(+) + 4,5-dihydroxyphthalate(2-) ⇌ CO(2) + 3,4-dihydroxybenzoate  (intracellular)
   Genes: OCU_RS32395 [OCU_15170]

3. 4-Hydroxyphthalate carboxy-lyase, EC 4.1.1.55
   H(+) + 4-Hydroxyphthalate ⇌ CO(2) + 3-hydroxybenzoate  (intracellular)
   Genes: OCU_RS32395 [OCU_15170]

Subsystem: Polycyclic aromatic hydrocarbon degradation